Cardiolipin Biosynthesis CL(i-14:0/22:0/23:0/24:0) (SMP0253379)

Organism: Homo sapiens
Category: Metabolite Pathway / Metabolic

Description:
Cardiolipin (CL) is an important component of the inner mitochondrial membrane where it constitutes about 20% of the total lipid composition. It is essential for the optimal function of numerous enzymes that are involved in mitochondrial energy metabolism (Wikipedia). Cardiolipin biosynthesis occurs mainly in the mitochondria, but there also exists an alternative synthesis route for CDP-diacylglycerol that takes place in the endoplasmic reticulum. This second route may supplement this pathway. All membrane-localized enzymes are coloured dark green in the image. First, dihydroxyacetone phosphate (or glycerone phosphate) from glycolysis is used by the cytosolic enzyme glycerol-3-phosphate dehydrogenase [NAD(+)] to synthesize sn-glycerol 3-phosphate. Second, the mitochondrial outer membrane enzyme glycerol-3-phosphate acyltransferase esterifies an acyl-group to the sn-1 position of sn-glycerol 3-phosphate to form 1-acyl-sn-glycerol 3-phosphate (lysophosphatidic acid or LPA). Third, the enzyme 1-acyl-sn-glycerol-3-phosphate acyltransferase converts LPA into phosphatidic acid (PA or 1,2-diacyl-sn-glycerol 3-phosphate) by esterifying an acyl-group to the sn-2 position of the glycerol backbone. PA is then transferred to the inner mitochondrial membrane to continue cardiolipin synthesis. Fourth, magnesium-dependent phosphatidate cytidylyltransferase catalyzes the conversion of PA into CDP-diacylglycerol. Fifth, CDP-diacylglycerol--glycerol-3-phosphate 3-phosphatidyltransferase synthesizes phosphatidylglycerophosphate (PGP). Sixth, phosphatidylglycerophosphatase and protein-tyrosine phosphatase dephosphorylates PGP to form phosphatidylglycerol (PG). Last, cardiolipin synthase catalyzes the synthesis of cardiolipin by transferring a phosphatidyl group from a second CDP-diacylglycerol to PG. It requires a divalent metal cation cofactor.

References:
PMID 16678169, PMID 21173190, PMID 22409430, PMID 18238778, PMID 24549054, PMID 7772607, PMID 14702039, PMID 17974005